One subsystem of AGORA2 Neisseria mucosa ATCC 25996, a genome-scale metabolic model of Neisseria mucosa ATCC 25996, version 2.01: 4 reactions and 5 genes.
Reactions are grouped by the subsystem they have in other AGORA2 strains.

- Dimethylallyl diphosphate + Isopentenyl diphosphate -> Geranyl diphosphate + Diphosphate in the cytoplasm. Dimethylallyltranstransferase (EC 2.5.1.1), encoded by unknown gene and g.2185.peg.1825 and (g.2185.peg.1825 or g.2185.peg.1415) and g.2185.peg.1825.
- Geranyl diphosphate + Isopentenyl diphosphate -> Farnesyl diphosphate + Diphosphate in the cytoplasm. Geranyltranstransferase (EC 2.5.1.10), encoded by (g.2185.peg.1825 and (g.2185.peg.1825 or g.2185.peg.1415) and g.2185.peg.1825 and unknown gene) or g.2185.peg.1825.
- Farnesyl diphosphate + Isopentenyl diphosphate -> 2-trans,6-trans,10-trans-geranylgeranyl diphosphate(3-) + Diphosphate in the cytoplasm. Farnesyltranstransferase (EC 2.5.1.29), encoded by g.2185.peg.1825 or g.2185.peg.1415 or g.2185.peg.391 or g.2185.peg.516.
- Farnesyl diphosphate + Isopentenyl diphosphate -> Diphosphate + trans,trans,cis-Geranylgeranyl diphosphate in the cytoplasm. Farnesyltranstransferase (Trans, Trans, Cis-Geranylgeranyl Diphosphate-Generating) (EC 2.5.1.-), encoded by g.2185.peg.2078.

Subsystem: Cholesterol metabolism